Organism: Homo sapiens
Category: Metabolic

Reactions and transport:
1. NADH + Dihydroxyacetone phosphate + Hydrogen Ion => NAD + Glycerol 3-phosphate; catalysed by Glycerol-3-phosphate dehydrogenase [NAD(+)], cytoplasmic (GPD1)
2. Isodocosanoyl-CoA + Glycerol 3-phosphate => Coenzyme A + LPA(i-22:0/0:0); catalysed by Glycerol-3-phosphate acyltransferase 1, mitochondrial (GPAM)
3. LPA(i-22:0/0:0) + Palmityl-CoA => Coenzyme A + PA(i-22:0/16:0); catalysed by 1-acyl-sn-glycerol-3-phosphate acyltransferase alpha (AGPAT1)
4. Water + PA(i-22:0/16:0) => DG(i-22:0/16:0/0:0) + Phosphate; catalysed by Phosphatidate phosphatase LPIN1 (LPIN1)
5. DG(i-22:0/16:0/0:0) + Heptadecanoyl-CoA => Coenzyme A + TG(i-22:0/16:0/17:0); catalysed by Diacylglycerol O-acyltransferase 1 (DGAT1)

Linked pathways:
Glycolysis via Dihydroxyacetone phosphate

Proteins:
Glycerol-3-phosphate acyltransferase 1, mitochondrial (GPAM, Q9HCL2); Glycerol-3-phosphate dehydrogenase [NAD(+)], cytoplasmic (GPD1, P21695); 1-acyl-sn-glycerol-3-phosphate acyltransferase alpha (AGPAT1, Q99943); Diacylglycerol O-acyltransferase 1 (DGAT1, O75907); Phosphatidate phosphatase LPIN1 (LPIN1, Q14693)

Metabolites:
Coenzyme A; DG(i-22:0/16:0/0:0); Dihydroxyacetone phosphate; Glycerol 3-phosphate; Heptadecanoyl-CoA; Hydrogen Ion; Isodocosanoyl-CoA; LPA(i-22:0/0:0); NAD; NADH; PA(i-22:0/16:0); Palmityl-CoA; Phosphate; TG(i-22:0/16:0/17:0); Water

Description:
A triglyceride (TG, triacylglycerol, TAG, or triacylglyceride) is an ester derived from glycerol and three fatty acids. Triglycerides are the main constituents of body fat in humans and other animals, as well as vegetable fat. They are also present in the blood to enable the bidirectional transference of adipose fat and blood glucose from the liver, and are a major component of human skin oils. (Wikipedia) De novo biosynthesis of triglycerides is also known as the phosphatidic acid pathway, and it is mainly associated with the liver and adipose tissue. All membrane-localized enzymes are coloured dark green in the image. First, dihydroxyacetone phosphate (or glycerone phosphate) from glycolysis is used by the cytosolic enzyme glycerol-3-phosphate dehydrogenase [NAD(+)] to synthesize sn-glycerol 3-phosphate. Second, the mitochondrial outer membrane enzyme glycerol-3-phosphate acyltransferase esterifies an acyl-group to the sn-1 position of sn-glycerol 3-phosphate to form 1-acyl-sn-glycerol 3-phosphate (lysophosphatidic acid or LPA). The next three steps are localized to the endoplasmic reticulum membrane. The enzyme 1-acyl-sn-glycerol-3-phosphate acyltransferase converts LPA into phosphatidic acid (1,2-diacyl-sn-glycerol 3-phosphate) by esterifying an acyl-group to the sn-2 position of the glycerol backbone. Next, magnesium-dependent phosphatidate phosphatase catalyzes the conversion of phosphatidic acid into diacylglycerol. Last, the enzyme diacylglycerol O-acyltransferase synthesizes triacylglycerol from diacylglycerol and a fatty acyl-CoA.

References:
PMID 18238778, PMID 21873652, PMID 16214399, PMID 8944226, PMID 24549054, PMID 7772607, PMID 14702039, PMID 17974005

Pathway: De Novo Triacylglycerol Biosynthesis TG(i-22:0/16:0/17:0) (SMP0041730, PW042634)